Cardiolipin Biosynthesis CL(i-13:0/i-24:0/18:2(9Z,11Z)/a-15:0) (SMP0060504, PW061454)

Organism: Homo sapiens
Category: Metabolite Pathway / Disease

Reactions:
1. NADH + Dihydroxyacetone phosphate + Hydrogen Ion => NAD + Glycerol 3-phosphate; catalyst: Glycerol-3-phosphate dehydrogenase [NAD(+)], cytoplasmic (GPD1)
2. Isotridecanoyl-CoA + Glycerol 3-phosphate => Coenzyme A + LPA(i-13:0/0:0); catalyst: Glycerol-3-phosphate acyltransferase 1, mitochondrial (GPAM)
3. Isotetracosanoyl-CoA + LPA(i-13:0/0:0) => Coenzyme A + PA(i-13:0/i-24:0); catalyst: 1-acyl-sn-glycerol-3-phosphate acyltransferase epsilon (AGPAT5)
4. Cytidine triphosphate + PA(i-13:0/i-24:0) => CDP-DG(i-13:0/i-24:0) + Pyrophosphate; catalyst: Phosphatidate cytidylyltransferase 2 (CDS2); EC 2.7.7.41
5. CDP-DG(i-13:0/i-24:0) + Glycerol 3-phosphate => Cytidine monophosphate + PGP(i-13:0/i-24:0); catalyst: CDP-diacylglycerol--glycerol-3-phosphate 3-phosphatidyltransferase, mitochondrial (PGS1); EC 2.7.8.5
6. Water + PGP(i-13:0/i-24:0) => PG(i-13:0/i-24:0) + Phosphate; catalyst: Phosphatidylglycerophosphatase and protein-tyrosine phosphatase 1 (PTPMT1)
7. PG(i-13:0/i-24:0) + CDP-DG(18:2(9Z,11Z)/a-15:0) => Cytidine monophosphate + CL(i-13:0/i-24:0/18:2(9Z,11Z)/a-15:0); catalyst: Cardiolipin synthase (CRLS1)

Linked pathways:
Glycolysis via Dihydroxyacetone phosphate

Proteins:
Phosphatidate cytidylyltransferase 2 (CDS2, O95674); Cardiolipin synthase (CRLS1, Q9UJA2); CDP-diacylglycerol--glycerol-3-phosphate 3-phosphatidyltransferase, mitochondrial (PGS1, Q32NB8); Glycerol-3-phosphate acyltransferase 1, mitochondrial (GPAM, Q9HCL2); Glycerol-3-phosphate dehydrogenase [NAD(+)], cytoplasmic (GPD1, P21695); Phosphatidylglycerophosphatase and protein-tyrosine phosphatase 1 (PTPMT1, Q8WUK0); 1-acyl-sn-glycerol-3-phosphate acyltransferase epsilon (AGPAT5, Q9NUQ2)

Metabolites:
CDP-DG(18:2(9Z,11Z)/a-15:0); CDP-DG(i-13:0/i-24:0); CL(i-13:0/i-24:0/18:2(9Z,11Z)/a-15:0); Coenzyme A; Cytidine monophosphate; Cytidine triphosphate; Dihydroxyacetone phosphate; Glycerol 3-phosphate; Hydrogen Ion; Isotetracosanoyl-CoA; Isotridecanoyl-CoA; LPA(i-13:0/0:0); NAD; NADH; PA(i-13:0/i-24:0); PG(i-13:0/i-24:0); PGP(i-13:0/i-24:0); Phosphate; Pyrophosphate; Water

Description:
Cardiolipin (CL) is an important component of the inner mitochondrial membrane where it constitutes about 20% of the total lipid composition. It is essential for the optimal function of numerous enzymes that are involved in mitochondrial energy metabolism. (Wikipedia) Cardiolipin biosynthesis occurs mainly in the mitochondria, but there also exists an alternative synthesis route for CDP-diacylglycerol that takes place in the endoplasmic reticulum. This second route may supplement this pathway. All membrane-localized enzymes are coloured dark green in the image. First, dihydroxyacetone phosphate (or glycerone phosphate) from glycolysis is used by the cytosolic enzyme glycerol-3-phosphate dehydrogenase [NAD(+)] to synthesize sn-glycerol 3-phosphate. Second, the mitochondrial outer membrane enzyme glycerol-3-phosphate acyltransferase esterifies an acyl-group to the sn-1 position of sn-glycerol 3-phosphate to form 1-acyl-sn-glycerol 3-phosphate (lysophosphatidic acid or LPA). Third, the enzyme 1-acyl-sn-glycerol-3-phosphate acyltransferase converts LPA into phosphatidic acid (PA or 1,2-diacyl-sn-glycerol 3-phosphate) by esterifying an acyl-group to the sn-2 position of the glycerol backbone. PA is then transferred to the inner mitochondrial membrane to continue cardiolipin synthesis. Fourth, magnesium-dependent phosphatidate cytidylyltransferase catalyzes the conversion of PA into CDP-diacylglycerol. Fifth, CDP-diacylglycerol--glycerol-3-phosphate 3-phosphatidyltransferase synthesizes phosphatidylglycerophosphate (PGP). Sixth, phosphatidylglycerophosphatase and protein-tyrosine phosphatase dephosphorylates PGP to form phosphatidylglycerol (PG). Last, cardiolipin synthase catalyzes the synthesis of cardiolipin by transferring a phosphatidyl group from a second CDP-diacylglycerol to PG. It requires a divalent metal cation cofactor. Newly synthesized cardiolipins undergo remodeling, a process carried out by the enzyme tafazzin. A mutated tafazzin gene disrupts this post-synthetic remodeling and causes Barth syndrome (BTHS), an X-linked human disease (PMID: 16973164). BTHS patients seem to lack acyl specificity and consequently, many potential cardiolipin species can exist (PMID: 16226238).

References:
PMID 16678169, PMID 21173190, PMID 22409430, PMID 18238778, PMID 16460752, PMID 24549054, PMID 7772607, PMID 14702039, PMID 17974005